Reactions with no subsystem in Saccharomyces cerevisiae S288C (part 2 of 22)
Subsystem of Model_yeast7 (Doeme/ISB18), a genome-scale metabolic model of Saccharomyces cerevisiae S288C. It holds 3334 reactions and 910 genes.

153. fatty-acid--CoA ligase (octadecenoate), lipid particle (r_2205)
   coenzyme A [lipid particle] + ATP [lipid particle] + oleate [lipid particle] <=> diphosphate [lipid particle] + AMP [lipid particle] + oleoyl-CoA [lipid particle]
   Genes: FAA1 [YOR317W] or FAA4 [YMR246W]

154. fatty-acid--CoA ligase (behenate), lipid particle (r_2216)
   coenzyme A [lipid particle] + ATP [lipid particle] + behenate [lipid particle] <=> diphosphate [lipid particle] + AMP [lipid particle] + docosanoyl-CoA [lipid particle]
   Genes: FAT1 [YBR041W]

155. fatty-acid--CoA ligase (lignoceric acid), lipid particle (r_2217)
   coenzyme A [lipid particle] + ATP [lipid particle] + lignoceric acid [lipid particle] <=> diphosphate [lipid particle] + AMP [lipid particle] + tetracosanoyl-CoA [lipid particle]
   Genes: FAT1 [YBR041W]

156. fatty-acid--CoA ligase (cerotic acid), lipid particle (r_2218)
   coenzyme A [lipid particle] + ATP [lipid particle] + cerotic acid [lipid particle] <=> diphosphate [lipid particle] + AMP [lipid particle] + hexacosanoyl-CoA [lipid particle]
   Genes: FAT1 [YBR041W]

157. diphosphate transport, cytoplasm-lipid particle (r_3587)
   diphosphate [cytoplasm] <=> diphosphate [lipid particle]

158. hexacosanoyl-CoA transport, lipid particle-cytoplasm (r_3600)
   hexacosanoyl-CoA [lipid particle] <=> hexacosanoyl-CoA [cytoplasm]

159. hexacosanoyl-CoA transport (r_1833)
   hexacosanoyl-CoA [cytoplasm] <=> hexacosanoyl-CoA [endoplasmic reticulum]

160. ceramide-1 synthase (26C) (r_0264)
   hexacosanoyl-CoA [endoplasmic reticulum] + sphinganine [endoplasmic reticulum] => ceramide-1 (C26) [endoplasmic reticulum] + coenzyme A [endoplasmic reticulum] + H+ [endoplasmic reticulum]
   Genes: (LAC1 [YKL008C] and LIP1 [YMR298W]) or (LAG1 [YHL003C] and LIP1 [YMR298W])

161. ceramide-1 hydroxylase (26C) (r_0261)
   ceramide-1 (C26) [endoplasmic reticulum] + H+ [endoplasmic reticulum] + NADPH [endoplasmic reticulum] + oxygen [endoplasmic reticulum] => ceramide-2 (C26) [endoplasmic reticulum] + H2O [endoplasmic reticulum] + NADP(+) [endoplasmic reticulum]
   Genes: SUR2 [YDR297W]

162. ceramide-3 synthase (26C) (r_0268)
   ceramide-2 (C26) [endoplasmic reticulum] + H+ [endoplasmic reticulum] + NADPH [endoplasmic reticulum] + oxygen [endoplasmic reticulum] => ceramide-3 (C26) [endoplasmic reticulum] + H2O [endoplasmic reticulum] + NADP(+) [endoplasmic reticulum]
   Genes: SCS7 [YMR272C]

163. ceramide-4 synthase (26C) (r_0270)
   ceramide-3 (C26) [endoplasmic reticulum] + H+ [endoplasmic reticulum] + NADPH [endoplasmic reticulum] + oxygen [endoplasmic reticulum] => ceramide-4 (C26) [endoplasmic reticulum] + H2O [endoplasmic reticulum] + NADP(+) [endoplasmic reticulum]
   Genes: SCS7 [YMR272C]

164. ceramide transport (r_1681)
   ceramide-4 (C26) [Golgi] <=> ceramide-4 (C26) [endoplasmic reticulum]

165. NADP(+) transport (r_1963)
   NADP(+) [cytoplasm] <=> NADP(+) [endoplasmic reticulum]

166. ceramide-3 (Phytosphingosine:n-C26:0OH) transport (r_1124)
   ceramide-3 (C26) [endoplasmic reticulum] <=> ceramide-3 (C26) [Golgi]

167. IPC synthase (PI (1-16:0, 2-16:1) ceramide-3 (C26)) (r_3484)
   ceramide-3 (C26) [Golgi] + 1-phosphatidyl-1D-myo-inositol (1-16:0, 2-16:1) [Golgi membrane] => inositol-P-ceramide C (C26) [Golgi] + diglyceride (1-16:0, 2-16:1) [Golgi membrane]
   Genes: KEI1 [YDR367W] and AUR1 [YKL004W]

168. MIPC synthase (r_0754)
   GDP-alpha-D-mannose [Golgi] + inositol-P-ceramide C (C26) [Golgi] => GDP [Golgi] + mannosylinositol phosphorylceramide C (C26) [Golgi]
   Genes: (CSH1 [YBR161W] and CSG2 [YBR036C]) or (SUR1 [YPL057C] and CSG2 [YBR036C])

169. isa MIPC (r_1512)
   mannosylinositol phosphorylceramide C (C26) [Golgi] => mannosylinositol phosphorylceramide [Golgi]

170. isa complex sphingolipid (r_1358)
   mannosylinositol phosphorylceramide [Golgi] => 0.903226 complex sphingolipid [Golgi]

171. complex sphingolipid transport (r_1701)
   complex sphingolipid [Golgi] <=> complex sphingolipid [cytoplasm]

172. lipid pseudoreaction (r_2108)
   0.001583 1-phosphatidyl-1D-myo-inositol [cytoplasm] + 5.6e-05 14-demethyllanosterol [cytoplasm] + 0.000417 complex sphingolipid [cytoplasm] + 9.6e-05 episterol [cytoplasm] + 0.000125 ergosta-5,7,22,24(28)-tetraen-3beta-ol [cytoplasm] + 0.0056 ergosterol [cytoplasm] + 0.000812 ergosterol ester [cytoplasm] + 0.000206 fatty acid [cytoplasm] + 0.000114 fecosterol [cytoplasm] + 3.2e-05 lanosterol [cytoplasm] + 0.00039 phosphatidyl-L-serine [cytoplasm] + 0.00288 phosphatidylcholine [cytoplasm] + 0.000697 phosphatidylethanolamine [cytoplasm] + 0.000781 triglyceride [cytoplasm] + 1.5e-05 zymosterol [cytoplasm] => lipid [cytoplasm]

173. yeast 5 biomass pseudoreaction (r_2110)
   1.14 (1->3)-beta-D-glucan [cytoplasm] + 0.051 AMP [cytoplasm] + 59.3 ATP [cytoplasm] + 0.05 CMP [cytoplasm] + 0.00359 dAMP [cytoplasm] + 0.00243 dCMP [cytoplasm] + 0.00243 dGMP [cytoplasm] + 0.00359 dTMP [cytoplasm] + 0.519 glycogen [cytoplasm] + 0.051 GMP [cytoplasm] + 59.3 H2O [cytoplasm] + 0.357 L-alanine [cytoplasm] + 0.136 L-arginine [cytoplasm] + 0.172 L-asparagine [cytoplasm] + 0.172 L-aspartate [cytoplasm] + 0.0429 L-cysteine [cytoplasm] + 0.268 L-glutamate [cytoplasm] + 0.268 L-glutamine [cytoplasm] + 0.325 L-glycine [cytoplasm] + 0.075 L-histidine [cytoplasm] + 0.172 L-isoleucine [cytoplasm] + 0.25 L-leucine [cytoplasm] + 0.239 L-lysine [cytoplasm] + 0.05 L-methionine [cytoplasm] + 0.114 L-phenylalanine [cytoplasm] + 0.129 L-proline [cytoplasm] + 0.254 L-serine [cytoplasm] + 0.197 L-threonine [cytoplasm] + 0.028 L-tryptophan [cytoplasm] + 0.0965 L-tyrosine [cytoplasm] + 0.257 L-valine [cytoplasm] + lipid [cytoplasm] + 0.821 mannan [cytoplasm] + 0.0009 riboflavin [cytoplasm] + 0.02 sulphate [cytoplasm] + 0.0234 trehalose [cytoplasm] + 0.067 UMP [cytoplasm] => 59.3 ADP [cytoplasm] + biomass [cytoplasm] + 58.7 H+ [cytoplasm] + 59.3 phosphate [cytoplasm] Closed in the default model.

174. 2-oxo-4-methyl-3-carboxypentanoate decarboxylation (r_0029)
   (2S)-2-isopropyl-3-oxosuccinate [cytoplasm] + H+ [cytoplasm] => 4-methyl-2-oxopentanoate [cytoplasm] + carbon dioxide [cytoplasm]
   Genes: BAT2 [YJR148W]

175. 4-methyl-2-oxopentanoate decarboxylase (r_0072)
   4-methyl-2-oxopentanoate [cytoplasm] + H+ [cytoplasm] => 3-methylbutanal [cytoplasm] + carbon dioxide [cytoplasm]
   Genes: THI3 [YDL080C]

176. aldehyde dehydrogenase (isoamyl alcohol, NAD) (r_0179)
   3-methylbutanal [cytoplasm] + H+ [cytoplasm] + NADH [cytoplasm] => isoamylol [cytoplasm] + NAD [cytoplasm]
   Genes: ADH1 [YOL086C] or ADH5 [YBR145W] or SFA1 [YDL168W]

177. alcohol acetyltransferase (isoamyl alcohol) (r_0160)
   acetyl-CoA [cytoplasm] + isoamylol [cytoplasm] => coenzyme A [cytoplasm] + isoamyl acetate [cytoplasm]
   Genes: ATF2 [YGR177C] or ATF1 [YOR377W]

178. N-acetylglucosamine-6-phosphate synthase (r_0760)
   acetyl-CoA [cytoplasm] + alpha-D-glucosamine 6-phosphate [cytoplasm] <=> coenzyme A [cytoplasm] + H+ [cytoplasm] + N-acetyl-D-glucosamine 6-phosphate [cytoplasm]
   Genes: GNA1 [YFL017C]

179. coenzyme A transport (r_1129)
   coenzyme A [cytoplasm] => coenzyme A [mitochondrion]
   Genes: LEU5 [YHR002W]

180. acetyl-CoA ACP transacylase (r_0099)
   acetyl-CoA [mitochondrion] + ACP1 [mitochondrion] <=> acetyl-ACP [mitochondrion] + coenzyme A [mitochondrion]
   Genes: ACP1 [YKL192C]

181. B-ketoacyl-ACP synthase (acetoacetyl-ACP) (r_2142)
   acetyl-ACP [mitochondrion] + carboxyacetyl-ACP [mitochondrion] + H+ [mitochondrion] => carbon dioxide [mitochondrion] + ACP1 [mitochondrion] + acetoacetyl-ACP [mitochondrion]
   Genes: CEM1 [YER061C] and ACP1 [YKL192C]

182. bicarbonate formation (r_1664)
   carbon dioxide [mitochondrion] + H2O [mitochondrion] <=> bicarbonate [mitochondrion] + H+ [mitochondrion]

183. acetyl-Coa carboxylase (r_0108)
   acetyl-CoA [mitochondrion] + ATP [mitochondrion] + bicarbonate [mitochondrion] => ADP [mitochondrion] + H+ [mitochondrion] + malonyl-CoA [mitochondrion] + phosphate [mitochondrion]
   Genes: HFA1 [YMR207C]

184. 1-pyrroline-5-carboxylate dehydrogenase (r_0012)
   1-pyrroline-5-carboxylate [mitochondrion] + 2 H2O [mitochondrion] + NAD [mitochondrion] <=> H+ [mitochondrion] + L-glutamate [mitochondrion] + NADH [mitochondrion]
   Genes: PUT2 [YHR037W]

185. 2-aceto-2-hydroxybutanoate synthase (r_0016)
   2-oxobutanoate [mitochondrion] + H+ [mitochondrion] + pyruvate [mitochondrion] => (S)-2-acetyl-2-hydroxybutanoate [mitochondrion] + carbon dioxide [mitochondrion]
   Genes: ILV2 [YMR108W] or (ILV6 [YCL009C] and ILV2 [YMR108W])

186. ketol-acid reductoisomerase (2-aceto-2-hydroxybutanoate) (r_0669)
   (S)-2-acetyl-2-hydroxybutanoate [mitochondrion] + H+ [mitochondrion] + NADPH [mitochondrion] => (2R,3R)-2,3-dihydroxy-3-methylpentanoate [mitochondrion] + NADP(+) [mitochondrion]
   Genes: ILV5 [YLR355C]

187. dihydroxy-acid dehydratase (2,3-dihydroxy-3-methylpentanoate) (r_0353)
   (2R,3R)-2,3-dihydroxy-3-methylpentanoate [mitochondrion] => (S)-3-methyl-2-oxopentanoate [mitochondrion] + H2O [mitochondrion]
   Genes: ILV3 [YJR016C]

188. isoleucine transaminase (r_0664)
   2-oxoglutarate [mitochondrion] + L-isoleucine [mitochondrion] <=> (S)-3-methyl-2-oxopentanoate [mitochondrion] + L-glutamate [mitochondrion]
   Genes: BAT1 [YHR208W]

189. 3-methyl-2-oxopentanoate transport (r_1596)
   (S)-3-methyl-2-oxopentanoate [cytoplasm] <=> (S)-3-methyl-2-oxopentanoate [mitochondrion]

190. acteylornithine transaminase (r_0118)
   2-acetamido-5-oxopentanoate [mitochondrion] + L-glutamate [mitochondrion] => 2-oxoglutarate [mitochondrion] + N(2)-acetyl-L-ornithine [mitochondrion]
   Genes: ARG8 [YOL140W]

191. aspartate transaminase (r_0217)
   2-oxoglutarate [mitochondrion] + L-aspartate [mitochondrion] <=> L-glutamate [mitochondrion] + oxaloacetate [mitochondrion]
   Genes: AAT1 [YKL106W]

192. glutamyl-tRNA synthetase (r_0480)
   ATP [mitochondrion] + L-glutamate [mitochondrion] + tRNA(Glu), mitchondrial [mitochondrion] => AMP [mitochondrion] + diphosphate [mitochondrion] + Glu-tRNA(Glu) [mitochondrion]
   Genes: MSE1 [YOL033W]

193. inorganic diphosphatase (r_0569)
   diphosphate [mitochondrion] + H2O [mitochondrion] => H+ [mitochondrion] + 2 phosphate [mitochondrion]
   Genes: PPA2 [YMR267W]

194. 2-oxo-4-methyl-3-carboxypentanoate decarboxylation (r_0030)
   (2S)-2-isopropyl-3-oxosuccinate [mitochondrion] + H+ [mitochondrion] => 4-methyl-2-oxopentanoate [mitochondrion] + carbon dioxide [mitochondrion]
   Genes: BAT1 [YHR208W]

195. leucine transaminase (r_0700)
   2-oxoglutarate [mitochondrion] + L-leucine [mitochondrion] <=> 4-methyl-2-oxopentanoate [mitochondrion] + L-glutamate [mitochondrion]
   Genes: BAT1 [YHR208W]

196. L-alanine transaminase (r_0674)
   2-oxoglutarate [mitochondrion] + L-alanine [mitochondrion] <=> L-glutamate [mitochondrion] + pyruvate [mitochondrion]
   Genes: ALT1 [YLR089C]

197. N-acteylglutamate synthase (r_0761)
   acetyl-CoA [mitochondrion] + L-glutamate [mitochondrion] => coenzyme A [mitochondrion] + H+ [mitochondrion] + N-acetyl-L-glutamate [mitochondrion]
   Genes: ARG7 [YMR062C] or ARG2 [YJL071W]

198. acetyl-CoA synthetase (r_0113)
   acetate [mitochondrion] + ATP [mitochondrion] + coenzyme A [mitochondrion] => acetyl-CoA [mitochondrion] + AMP [mitochondrion] + diphosphate [mitochondrion]
   Genes: ACS1 [YAL054C]

199. 2-isopropylmalate synthase (r_0025)
   3-methyl-2-oxobutanoate [mitochondrion] + acetyl-CoA [mitochondrion] + H2O [mitochondrion] => 2-isopropylmalate [mitochondrion] + coenzyme A [mitochondrion] + H+ [mitochondrion]
   Genes: LEU4 [YNL104C]

200. acyl carrier protein synthase (r_0119)
   coenzyme A [mitochondrion] + H2O [mitochondrion] => adenosine 3',5'-bismonophosphate [mitochondrion] + 2 H+ [mitochondrion] + pantetheine 4'-phosphate [mitochondrion]
   Genes: PPT2 [YPL148C]

201. adenosine 3',5'-bisphosphate transport (r_1642)
   adenosine 3',5'-bismonophosphate [cytoplasm] <=> adenosine 3',5'-bismonophosphate [mitochondrion]

202. 3-hexaprenyl-4-hydroxy-5-methoxybenzoate decarboxylase (r_0044)
   3-hexaprenyl-4-hydroxy-5-methoxybenzoic acid [mitochondrion] + H+ [mitochondrion] => 2-hexaprenyl-6-methoxyphenol [mitochondrion] + carbon dioxide [mitochondrion]

203. 2-hexaprenyl-6-methoxyphenol monooxygenase (r_0022)
   2-hexaprenyl-6-methoxyphenol [mitochondrion] + oxygen [mitochondrion] => 2-hexaprenyl-6-methoxy-1,4-benzoquinone [mitochondrion] + H2O [mitochondrion]
   Genes: CAT5 [YOR125C] and COQ3 [YOL096C] and COQ5 [YML110C] and COQ8 [YGL119W] and COQ6 [YGR255C] and COQ4 [YDR204W] and COQ9 [YLR201C]

204. 2-hexaprenyl-6-methoxy-1,4-benzoquinone methyltransferase (r_0021)
   2-hexaprenyl-6-methoxy-1,4-benzoquinone [mitochondrion] + S-adenosyl-L-methionine [mitochondrion] => 2-hexaprenyl-6-methoxy-3-methyl-1,4-benzoquinone [mitochondrion] + H+ [mitochondrion] + S-adenosyl-L-homocysteine [mitochondrion]
   Genes: CAT5 [YOR125C] and COQ3 [YOL096C] and COQ5 [YML110C] and COQ8 [YGL119W] and COQ6 [YGR255C] and COQ4 [YDR204W] and COQ9 [YLR201C]

205. quinone oxidoreductase (r_0963)
   2-hexaprenyl-6-methoxy-3-methyl-1,4-benzoquinone [mitochondrion] + H+ [mitochondrion] + NADH [mitochondrion] + oxygen [mitochondrion] => 2-hexaprenyl-5-hydroxy-6-methoxy-3-methyl-1,4-benzoquinone [mitochondrion] + H2O [mitochondrion] + NAD [mitochondrion]
   Genes: CAT5 [YOR125C] and COQ3 [YOL096C] and COQ5 [YML110C] and COQ8 [YGL119W] and COQ6 [YGR255C] and COQ4 [YDR204W] and COQ9 [YLR201C]

206. hexaprenyldihydroxybenzoate methyltransferase (r_0532)
   2-hexaprenyl-5-hydroxy-6-methoxy-3-methyl-1,4-benzoquinone [mitochondrion] + H+ [mitochondrion] + S-adenosyl-L-methionine [mitochondrion] => S-adenosyl-L-homocysteine [mitochondrion] + ubiquinol-6 [mitochondrion]
   Genes: CAT5 [YOR125C] and COQ3 [YOL096C] and COQ5 [YML110C] and COQ8 [YGL119W] and COQ6 [YGR255C] and COQ4 [YDR204W] and COQ9 [YLR201C]

207. S-adenosyl-L-homocysteine transport (r_2042)
   S-adenosyl-L-homocysteine [cytoplasm] <=> S-adenosyl-L-homocysteine [mitochondrion]

208. aldehyde dehydrogenase (acetylaldehyde, NAD) (r_0174)
   acetaldehyde [mitochondrion] + H2O [mitochondrion] + NAD [mitochondrion] => acetate [mitochondrion] + 2 H+ [mitochondrion] + NADH [mitochondrion]
   Genes: ALD4 [YOR374W]

209. succinyl-CoA:acetate CoA transferase (r_4039)
   acetate [mitochondrion] + succinyl-CoA [mitochondrion] <=> acetyl-CoA [mitochondrion] + succinate [mitochondrion]
   Genes: ACH1 [YBL015W]

210. acetyl-CoA C-acetyltransferase (r_0104)
   2 acetyl-CoA [mitochondrion] => acetoacetyl-CoA [mitochondrion] + coenzyme A [mitochondrion]
   Genes: ERG10 [YPL028W]

211. hydroxymethylglutaryl CoA synthase (r_0560)
   acetoacetyl-CoA [mitochondrion] + acetyl-CoA [mitochondrion] + H2O [mitochondrion] => 3-hydroxy-3-methylglutaryl-CoA [mitochondrion] + coenzyme A [mitochondrion] + H+ [mitochondrion]
   Genes: ERG13 [YML126C]

212. hydroxymethylglutaryl-CoA transport (r_1840)
   3-hydroxy-3-methylglutaryl-CoA [cytoplasm] <=> 3-hydroxy-3-methylglutaryl-CoA [mitochondrion]

213. carnitine O-acetyltransferase (r_0254)
   coenzyme A [mitochondrion] + O-acetylcarnitine [mitochondrion] => (R)-carnitine [mitochondrion] + acetyl-CoA [mitochondrion]
   Genes: CAT2 [YML042W]

214. carnithine-acetylcarnithine carrier (r_1120)
   (R)-carnitine [mitochondrion] + O-acetylcarnitine [cytoplasm] => (R)-carnitine [cytoplasm] + O-acetylcarnitine [mitochondrion]
   Genes: CRC1 [YOR100C]

215. carnitine O-acetyltransferase (r_0252)
   (R)-carnitine [cytoplasm] + acetyl-CoA [cytoplasm] => coenzyme A [cytoplasm] + O-acetylcarnitine [cytoplasm]
   Genes: YAT2 [YER024W] or YAT1 [YAR035W]

216. coenzyme A transport (r_1698)
   coenzyme A [cytoplasm] <=> coenzyme A [endoplasmic reticulum]

217. acylation of GPI inositol at 2 position, GPI-anchor assembly, step 3 (r_0137)
   6-(alpha-D-glucosaminyl)-1-phosphatidyl-1D-myo-inositol [endoplasmic reticulum] + palmitoyl-CoA [endoplasmic reticulum] <=> 6-(alpha-D-glucosaminyl)-O-acyl-1-phosphatidyl-1D-myo-inositol [endoplasmic reticulum] + coenzyme A [endoplasmic reticulum]
   Genes: GWT1 [YJL091C]

218. GPI-anchor assembly, step 5 (r_0519)
   6-(alpha-D-glucosaminyl)-O-acyl-1-phosphatidyl-1D-myo-inositol [endoplasmic reticulum] + dolichyl D-mannosyl phosphate [endoplasmic reticulum] <=> 6-O-[alpha-D-mannosyl-(1->4)-alpha-D-glucosaminyl]-O-acyl-1-phosphatidyl-1D-myo-inositol [endoplasmic reticulum] + dolichyl phosphate [endoplasmic reticulum]
   Genes: GPI14 [YJR013W] and PBN1 [YCL052C]

219. GPI-anchor assembly, step 6 (r_0520)
   6-O-[alpha-D-mannosyl-(1->4)-alpha-D-glucosaminyl]-O-acyl-1-phosphatidyl-1D-myo-inositol [endoplasmic reticulum] + phosphatidylethanolamine [endoplasmic reticulum] <=> 6-O-{2-O-[(2-aminoethyl)phosphoryl]-alpha-D-mannosyl-(1->4)-alpha-D-glucosaminyl}-O-acyl-1-phosphatidyl-1D-myo-inositol [endoplasmic reticulum]
   Genes: MCD4 [YKL165C]

220. GPI-anchor assembly, step 7 (r_0521)
   6-O-{2-O-[(2-aminoethyl)phosphoryl]-alpha-D-mannosyl-(1->4)-alpha-D-glucosaminyl}-O-acyl-1-phosphatidyl-1D-myo-inositol [endoplasmic reticulum] + dolichyl D-mannosyl phosphate [endoplasmic reticulum] <=> 6-O-{alpha-D-mannosyl-(1->6)-2-O-[(2-aminoethyl)phosphoryl]-alpha-D-mannosyl-(1->4)-alpha-D-glucosaminyl}-O-acyl-1-phosphatidyl-1D-myo-inositol [endoplasmic reticulum] + dolichyl phosphate [endoplasmic reticulum]
   Genes: GPI18 [YBR004C]

221. GPI-anchor assembly, step 8 (r_0522)
   6-O-{alpha-D-mannosyl-(1->6)-2-O-[(2-aminoethyl)phosphoryl]-alpha-D-mannosyl-(1->4)-alpha-D-glucosaminyl}-O-acyl-1-phosphatidyl-1D-myo-inositol [endoplasmic reticulum] + dolichyl D-mannosyl phosphate [endoplasmic reticulum] <=> 6-O-{alpha-D-mannosyl-(1->2)-alpha-D-mannosyl-(1->6)-2-O-[(2-aminoethyl)phosphoryl]-alpha-D-mannosyl-(1->4)-alpha-D-glucosaminyl}-O-acyl-1-phosphatidyl-1D-myo-inositol [endoplasmic reticulum]
   Genes: GPI10 [YGL142C]

222. GPI-anchor assembly, step 9 (r_0523)
   6-O-{alpha-D-mannosyl-(1->2)-alpha-D-mannosyl-(1->6)-2-O-[(2-aminoethyl)phosphoryl]-alpha-D-mannosyl-(1->4)-alpha-D-glucosaminyl}-O-acyl-1-phosphatidyl-1D-myo-inositol [endoplasmic reticulum] + phosphatidylethanolamine [endoplasmic reticulum] <=> 6-[6-(2-aminoethylphosphoryl)-alpha-mannosyl-(1->6)-2-(2-aminoethylphosphoryl)-alpha-mannosyl-(1->6)-alpha-2-(2-aminoethylphosphoryl)mannosyl-(1->4)-alpha-glucosaminyl]-O-acyl-1-phosphatidyl-1D-myo-inositol [endoplasmic reticulum] + diglyceride [endoplasmic reticulum]
   Genes: GPI11 [YDR302W] or GPI13 [YLL031C]

223. dolichol phosphate transport (r_1748)
   dolichyl phosphate [cytoplasm] <=> dolichyl phosphate [endoplasmic reticulum]

224. coenzyme A transport (r_1699)
   coenzyme A [cytoplasm] <=> coenzyme A [nucleus]

225. acetyl-CoA synthetase nuclear (r_0114)
   acetate [nucleus] + ATP [nucleus] + coenzyme A [nucleus] => acetyl-CoA [nucleus] + AMP [nucleus] + diphosphate [nucleus]
   Genes: ACS2 [YLR153C]

226. homocitrate synthase (r_0543)
   2-oxoglutarate [nucleus] + acetyl-CoA [nucleus] + H2O [nucleus] => coenzyme A [nucleus] + H+ [nucleus] + homocitrate [nucleus]
   Genes: LYS21 [YDL131W] or LYS20 [YDL182W]

227. inositol-1,3,4,5,6-pentakisphosphate 2-kinase (r_0571)
   ATP [nucleus] + H+ [nucleus] + myo-inositol 1,3,4,5,6-pentakisphosphate [nucleus] => ADP [nucleus] + myo-inositol hexakisphosphate [nucleus]
   Genes: IPK1 [YDR315C]

228. inositol hexakisphosphate transport (r_1849)
   myo-inositol hexakisphosphate [cytoplasm] <=> myo-inositol hexakisphosphate [nucleus]

229. inositol-1,3,4,5-triphosphate 6-kinase, nucleus (r_0572)
   1D-myo-inositol 1,3,4,5-tetrakisphosphate [nucleus] + ATP [nucleus] + H+ [nucleus] => ADP [nucleus] + myo-inositol 1,3,4,5,6-pentakisphosphate [nucleus]
   Genes: ARG82 [YDR173C]

230. 1D-myo-inositol 1,3,4,5,6-pentakisphosphate diffusion (r_1560)
   myo-inositol 1,3,4,5,6-pentakisphosphate [cytoplasm] <=> myo-inositol 1,3,4,5,6-pentakisphosphate [nucleus]

231. inositol-1,4,5,6- tetrakisphosphate 3-kinase, nucleus (r_0573)
   1D-myo-inositol 1,4,5,6-tetrakisphosphate [nucleus] + ATP [nucleus] + H+ [nucleus] => ADP [nucleus] + myo-inositol 1,3,4,5,6-pentakisphosphate [nucleus]
   Genes: ARG82 [YDR173C]

232. inositol-1,4,5-triphosphate 6-kinase, nucleus (r_0574)
   1D-myo-inositol 1,4,5-trisphosphate [nucleus] + ATP [nucleus] + H+ [nucleus] => 1D-myo-inositol 1,4,5,6-tetrakisphosphate [nucleus] + ADP [nucleus]
   Genes: ARG82 [YDR173C]

233. inositol-1,4,5-trisphosphate 3-kinase, nucleus (r_0575)
   1D-myo-inositol 1,4,5-trisphosphate [nucleus] + ATP [nucleus] + H+ [nucleus] => 1D-myo-inositol 1,3,4,5-tetrakisphosphate [nucleus] + ADP [nucleus]
   Genes: ARG82 [YDR173C]

234. NAD synthase (r_0769)
   ATP [nucleus] + deamido-NAD(+) [nucleus] + H2O [nucleus] + L-glutamine [nucleus] <=> AMP [nucleus] + diphosphate [nucleus] + H+ [nucleus] + L-glutamate [nucleus] + NAD [nucleus]
   Genes: QNS1 [YHR074W]

235. nicotinamide-nucleotide adenylyltransferase (r_0784)
   ATP [nucleus] + H+ [nucleus] + NMN [nucleus] => diphosphate [nucleus] + NAD [nucleus]
   Genes: NMA2 [YGR010W] or NMA1 [YLR328W]

236. NAD nucleosidase nuclear (r_0767)
   H2O [nucleus] + NAD [nucleus] => ADP-ribose [nucleus] + H+ [nucleus] + nicotinamide [nucleus]
   Genes: HST2 [YPL015C] or HST1 [YOL068C] or SIR2 [YDL042C] or HST4 [YDR191W] or HST3 [YOR025W]

237. bicarbonate formation (r_1665)
   carbon dioxide [nucleus] + H2O [nucleus] <=> bicarbonate [nucleus] + H+ [nucleus]

238. bicarbonate transport (r_1669)
   bicarbonate [cytoplasm] <=> bicarbonate [nucleus]

239. H+ diffusion (r_1829)
   H+ [cytoplasm] <=> H+ [nucleus]

240. nicotinamide diffusion (r_1966)
   nicotinamide [cytoplasm] <=> nicotinamide [nucleus]

241. L-glutamate transport (r_1890)
   L-glutamate [cytoplasm] <=> L-glutamate [nucleus]

242. acetyl-CoA transport (r_1637)
   acetyl-CoA [cytoplasm] <=> acetyl-CoA [nucleus]

243. coenzyme A transport (r_1700)
   coenzyme A [peroxisome] <=> coenzyme A [cytoplasm]

244. coenzyme A transport, mitochondrial membrane-cytoplasm (r_3680)
   coenzyme A [mitochondrial membrane] <=> coenzyme A [cytoplasm]

245. O-acetylcarnintine transport into mitochondria (r_1976)
   O-acetylcarnitine [cytoplasm] => O-acetylcarnitine [mitochondrion]

246. L-carnitine transport (r_1191)
   (R)-carnitine [extracellular] <=> (R)-carnitine [cytoplasm]
   Genes: AGP2 [YBR132C]

247. carnitine transport (r_1673)
   (R)-carnitine [cytoplasm] => (R)-carnitine [peroxisome]

248. carnitine-acetylcarnitine carrier (r_1674)
   (R)-carnitine [cytoplasm] + O-acetylcarnitine [peroxisome] => (R)-carnitine [peroxisome] + O-acetylcarnitine [cytoplasm]

249. L-carnitine transport (r_1882)
   (R)-carnitine [mitochondrion] => (R)-carnitine [cytoplasm]

250. acetyl-CoA hydrolase (r_0111)
   acetyl-CoA [mitochondrion] + H2O [mitochondrion] => acetate [mitochondrion] + coenzyme A [mitochondrion] + H+ [mitochondrion]
   Genes: ACH1 [YBL015W]

251. itaconate-CoA ligase (ADP-forming) (r_0668)
   ATP [mitochondrion] + coenzyme A [mitochondrion] + itaconate [mitochondrion] <=> ADP [mitochondrion] + itaconyl-CoA [mitochondrion] + phosphate [mitochondrion]
   Genes: LSC2 [YGR244C] and LSC1 [YOR142W]

252. ATP synthase (r_0226)
   ADP [mitochondrion] + 3 H+ [cytoplasm] + phosphate [mitochondrion] => ATP [mitochondrion] + 2 H+ [mitochondrion] + H2O [mitochondrion]
   Genes: (OLI1 [Q0130] and ATP1 [YBL099W] and ATP5 [YDR298C] and ATP6 [Q0085] and ATP2 [YJR121W] and ATP8 [Q0080] and ATP3 [YBR039W] and ATP17 [YDR377W] and ATP18 [YML081C-A] and TIM11 [YDR322C-A] and ATP7 [YKL016C] and ATP15 [YPL271W] and ATP16 [YDL004W] and ATP4 [YPL078C] and ATP14 [YLR295C]) or (ATP20 [YPR020W] and OLI1 [Q0130] and ATP1 [YBL099W] and ATP5 [YDR298C] and ATP6 [Q0085] and ATP2 [YJR121W] and ATP8 [Q0080] and ATP3 [YBR039W] and ATP17 [YDR377W] and ATP18 [YML081C-A] and ATP7 [YKL016C] and ATP15 [YPL271W] and ATP16 [YDL004W] and ATP4 [YPL078C] and ATP14 [YLR295C])

253. 5-aminolevulinate synthase (r_0081)
   H+ [mitochondrion] + L-glycine [mitochondrion] + succinyl-CoA [mitochondrion] => 5-aminolevulinate [mitochondrion] + carbon dioxide [mitochondrion] + coenzyme A [mitochondrion]
   Genes: HEM1 [YDR232W]

254. 5-aminolevulinate transport (r_1622)
   5-aminolevulinate [cytoplasm] <=> 5-aminolevulinate [mitochondrion]

255. CO2 transport (r_1696)
   carbon dioxide [cytoplasm] <=> carbon dioxide [mitochondrion]

256. malonyl-CoA-ACP transacylase (r_0721)
   malonyl-CoA [mitochondrion] + ACP1 [mitochondrion] <=> carboxyacetyl-ACP [mitochondrion] + coenzyme A [mitochondrion]
   Genes: MCT1 [YOR221C] and ACP1 [YKL192C]

257. B-ketoacyl-ACP synthase (3-oxo-hexanoyl-ACP) (r_2143)
   carboxyacetyl-ACP [mitochondrion] + H+ [mitochondrion] + butanoyl-ACP [mitochondrion] => carbon dioxide [mitochondrion] + ACP1 [mitochondrion] + 3-oxo-hexanoyl-ACP [mitochondrion]
   Genes: CEM1 [YER061C] and ACP1 [YKL192C]

258. 3-oxoacyl-ACP reductase (3-hydroxyhexanoyl-ACP) (r_2146)
   H+ [mitochondrion] + NADPH [mitochondrion] + 3-oxo-hexanoyl-ACP [mitochondrion] => NADP(+) [mitochondrion] + 3-hydroxyhexanoyl-ACP [mitochondrion]
   Genes: OAR1 [YKL055C]

259. aldehyde dehydrogenase (acetylaldehyde, NADP) (r_0175)
   acetaldehyde [mitochondrion] + H2O [mitochondrion] + NADP(+) [mitochondrion] => acetate [mitochondrion] + 2 H+ [mitochondrion] + NADPH [mitochondrion]
   Genes: ALD5 [YER073W] or ALD4 [YOR374W]

260. acetohydroxy acid isomeroreductase (r_0096)
   2-acetyllactic acid [mitochondrion] + H+ [mitochondrion] + NADPH [mitochondrion] => (R)-2,3-dihydroxy-3-methylbutanoate [mitochondrion] + NADP(+) [mitochondrion]
   Genes: ILV5 [YLR355C]

261. dihydroxy-acid dehydratase (2,3-dihydroxy-3-methylbutanoate) (r_0352)
   (R)-2,3-dihydroxy-3-methylbutanoate [mitochondrion] => 3-methyl-2-oxobutanoate [mitochondrion] + H2O [mitochondrion]
   Genes: ILV3 [YJR016C]

262. 3-methyl-2-oxobutanoate hydroxymethyltransferase (r_0063)
   3-methyl-2-oxobutanoate [mitochondrion] + 5,10-methylenetetrahydrofolate [mitochondrion] + H2O [mitochondrion] => 2-dehydropantoate [mitochondrion] + THF [mitochondrion]
   Genes: ECM31 [YBR176W]

263. 2-dehydropantoate transport (r_1568)
   2-dehydropantoate [cytoplasm] <=> 2-dehydropantoate [mitochondrion]

264. formate-tetrahydrofolate ligase (r_0447)
   ATP [mitochondrion] + formate [mitochondrion] + THF [mitochondrion] <=> 10-formyl-THF [mitochondrion] + ADP [mitochondrion] + phosphate [mitochondrion]
   Genes: MIS1 [YBR084W]

265. methenyltetrahydrifikate cyclohydrolase (r_0724)
   5,10-methenyl-THF [mitochondrion] + H2O [mitochondrion] <=> 10-formyl-THF [mitochondrion] + H+ [mitochondrion]
   Genes: MIS1 [YBR084W]

266. methionyl-tRNA formyltransferase (r_0728)
   10-formyl-THF [mitochondrion] + Met-tRNA(Met) [mitochondrion] => fMet-tRNA(fMet) [mitochondrion] + H+ [mitochondrion] + THF [mitochondrion]
   Genes: FMT1 [YBL013W]

267. acetolactate synthase (r_0097)
   H+ [mitochondrion] + 2 pyruvate [mitochondrion] => 2-acetyllactic acid [mitochondrion] + carbon dioxide [mitochondrion]
   Genes: ILV2 [YMR108W] or (ILV6 [YCL009C] and ILV2 [YMR108W])

268. mitochondrial alcohol dehydrogenase (r_0165)
   acetaldehyde [mitochondrion] + H+ [mitochondrion] + NADH [mitochondrion] => ethanol [mitochondrion] + NAD [mitochondrion]
   Genes: ADH4 [YGL256W] or ADH3 [YMR083W]

269. ethanol transport, mitochondrial (r_1763)
   ethanol [cytoplasm] <=> ethanol [mitochondrion]

270. aldehyde dehydrogenase (indole-3-acetaldehyde, NAD) (r_0176)
   H2O [mitochondrion] + indol-3-ylacetaldehyde [mitochondrion] + NAD [mitochondrion] => 2 H+ [mitochondrion] + indole-3-acetate [mitochondrion] + NADH [mitochondrion]
   Genes: ALD4 [YOR374W]

271. aldehyde dehydrogenase (2-methylbutanol, NAD) (r_0167)
   2-methylbutanal [mitochondrion] + H+ [mitochondrion] + NADH [mitochondrion] => 2-methylbutanol [mitochondrion] + NAD [mitochondrion]
   Genes: ADH4 [YGL256W] or ADH3 [YMR083W]

272. 2-methyl-1-butanol transport (r_1576)
   2-methylbutanol [cytoplasm] <=> 2-methylbutanol [mitochondrion]

273. Aminobutyraldehyde dehydrogenase (r_0201)
   4-aminobutanal [mitochondrion] + H2O [mitochondrion] + NAD [mitochondrion] => gamma-aminobutyrate [mitochondrion] + 2 H+ [mitochondrion] + NADH [mitochondrion]
   Genes: ALD4 [YOR374W]

274. 4-aminobutyrate transport (r_1608)
   gamma-aminobutyrate [cytoplasm] <=> gamma-aminobutyrate [mitochondrion]

275. aldehyde dehydrogenase (2-phenylethanol, NAD) (r_0170)
   H+ [mitochondrion] + NADH [mitochondrion] + phenylacetaldehyde [mitochondrion] => 2-phenylethanol [mitochondrion] + NAD [mitochondrion]
   Genes: ADH4 [YGL256W] or ADH3 [YMR083W]

276. 2-phenylethanol transport (r_1591)
   2-phenylethanol [mitochondrion] <=> 2-phenylethanol [cytoplasm]

277. alcohol acetyltransferase (phenylethanol alcohol) (r_0162)
   2-phenylethanol [cytoplasm] + acetyl-CoA [cytoplasm] => coenzyme A [cytoplasm] + phenethyl acetate [cytoplasm]
   Genes: ATF2 [YGR177C] or ATF1 [YOR377W]

278. phenethyl acetate transport (r_1243)
   phenethyl acetate [cytoplasm] => phenethyl acetate [extracellular]

279. 2-phenylethanol transport (r_1590)
   2-phenylethanol [extracellular] <=> 2-phenylethanol [cytoplasm]

280. glycine cleavage system (r_0501)
   L-glycine [mitochondrion] + NAD [mitochondrion] + THF [mitochondrion] => 5,10-methylenetetrahydrofolate [mitochondrion] + ammonium [mitochondrion] + carbon dioxide [mitochondrion] + NADH [mitochondrion]
   Genes: GCV2 [YMR189W] and LPD1 [YFL018C] and GCV1 [YDR019C] and GCV3 [YAL044C]

281. methylenetetrahydrofolate dehydrogenase (NADP) (r_0733)
   5,10-methylenetetrahydrofolate [mitochondrion] + NADP(+) [mitochondrion] <=> 5,10-methenyl-THF [mitochondrion] + NADPH [mitochondrion]
   Genes: MIS1 [YBR084W]

282. tetrahydrofolate aminomethyltransferase (r_1030)
   5,10-methenyl-THF [mitochondrion] + H2O [mitochondrion] => 5-formyltetrahydrofolic acid [mitochondrion] + H+ [mitochondrion]
   Genes: GCV3 [YAL044C] and GCV1 [YDR019C] and LPD1 [YFL018C] and GCV2 [YMR189W]

283. 5-formethyltetrahydrofolate cyclo-ligase (r_1623)
   5-formyltetrahydrofolic acid [mitochondrion] + ATP [mitochondrion] => 5,10-methenyl-THF [mitochondrion] + ADP [mitochondrion] + phosphate [mitochondrion]

284. purine-nucleoside phosphorylase (adenosine) (r_0945)
   adenosine [mitochondrion] + phosphate [mitochondrion] <=> adenine [mitochondrion] + alpha-D-ribose 1-phosphate [mitochondrion]
   Genes: PNP1 [YLR209C]

285. adenine transport (r_1640)
   adenine [cytoplasm] <=> adenine [mitochondrion]

286. purine-nucleoside phosphorylase (Guanosine) (r_0950)
   guanosine [mitochondrion] + phosphate [mitochondrion] <=> alpha-D-ribose 1-phosphate [mitochondrion] + guanine [mitochondrion]
   Genes: PNP1 [YLR209C]

287. guanine transport (r_1819)
   guanine [cytoplasm] <=> guanine [mitochondrion]

288. succinate-CoA ligase (ADP-forming) (r_1022)
   ADP [mitochondrion] + phosphate [mitochondrion] + succinyl-CoA [mitochondrion] => ATP [mitochondrion] + coenzyme A [mitochondrion] + succinate [mitochondrion]
   Genes: LSC2 [YGR244C] and LSC1 [YOR142W]

289. oxoglutarate dehydrogenase (dihydrolipoamide S-succinyltransferase) (r_0831)
   coenzyme A [mitochondrion] + S(8)-succinyldihydrolipoamide [mitochondrion] => dihydrolipoamide [mitochondrion] + succinyl-CoA [mitochondrion]
   Genes: KGD1 [YIL125W] and KGD2 [YDR148C] and LPD1 [YFL018C]

290. glycine-cleavage complex (lipoamide) (r_0505)
   dihydrolipoamide [mitochondrion] + NAD [mitochondrion] => H+ [mitochondrion] + lipoamide [mitochondrion] + NADH [mitochondrion]
   Genes: (GCV1 [YDR019C] and GCV3 [YAL044C] and GCV2 [YMR189W] and LPD1 [YFL018C]) or (KGD1 [YIL125W] and KGD2 [YDR148C] and LPD1 [YFL018C])

291. aldehyde dehydrogenase (isoamyl alcohol, NAD) (r_0180)
   3-methylbutanal [mitochondrion] + H+ [mitochondrion] + NADH [mitochondrion] => isoamylol [mitochondrion] + NAD [mitochondrion]
   Genes: ADH4 [YGL256W] or ADH3 [YMR083W]

292. isoamyl alcohol transport (r_1864)
   isoamylol [cytoplasm] <=> isoamylol [mitochondrion]

293. glycine-cleavage complex (lipoylprotein) (r_0508)
   dihydrolipoylprotein [mitochondrion] + NAD [mitochondrion] => H+ [mitochondrion] + lipoylprotein [mitochondrion] + NADH [mitochondrion]
   Genes: GCV2 [YMR189W] and LPD1 [YFL018C] and GCV1 [YDR019C] and GCV3 [YAL044C]

294. aldehyde dehydrogenase (isobutyl alcohol, NAD) (r_0183)
   H+ [mitochondrion] + isobutyraldehyde [mitochondrion] + NADH [mitochondrion] => isobutanol [mitochondrion] + NAD [mitochondrion]
   Genes: ADH4 [YGL256W] or ADH3 [YMR083W]

295. isobutyl alcohol transport (r_1869)
   isobutanol [cytoplasm] <=> isobutanol [mitochondrion]

296. homoisocitrate dehydrogenase (r_0545)
   homoisocitrate [mitochondrion] + NAD [mitochondrion] => 2-oxoadipic acid [mitochondrion] + carbon dioxide [mitochondrion] + H+ [mitochondrion] + NADH [mitochondrion]
   Genes: LYS12 [YIL094C]

297. 2-oxoadipate and 2-oxoglutarate transport (r_1099)
   (S)-malate [cytoplasm] + 2-oxoadipic acid [mitochondrion] => (S)-malate [mitochondrion] + 2-oxoadipic acid [cytoplasm]
   Genes: ODC2 [YOR222W] or ODC1 [YPL134C]

298. fumarase (r_0451)
   fumarate [mitochondrion] + H2O [mitochondrion] <=> (S)-malate [mitochondrion]
   Genes: FUM1 [YPL262W]

299. malate dehydrogenase (r_0713)
   (S)-malate [mitochondrion] + NAD [mitochondrion] <=> H+ [mitochondrion] + NADH [mitochondrion] + oxaloacetate [mitochondrion]
   Genes: MDH1 [YKL085W]

300. aldehyde dehydrogenase (tryptophol, NAD) (r_0187)
   H+ [mitochondrion] + indol-3-ylacetaldehyde [mitochondrion] + NADH [mitochondrion] => NAD [mitochondrion] + tryptophol [mitochondrion]
   Genes: ADH4 [YGL256W] or ADH3 [YMR083W]

301. isocitrate dehydrogenase (NAD+) (r_0658)
   isocitrate [mitochondrion] + NAD [mitochondrion] => 2-oxoglutarate [mitochondrion] + carbon dioxide [mitochondrion] + NADH [mitochondrion]
   Genes: IDH2 [YOR136W] and IDH1 [YNL037C]

302. L-erythro-4-hydroxyglutamate:2-oxoglutarate aminotransferase (r_0682)
   2-oxoglutarate [mitochondrion] + erythro-4-hydroxy-L-glutamic acid [mitochondrion] => 4-hydroxy-2-oxoglutarate [mitochondrion] + L-glutamate [mitochondrion]
   Genes: AAT1 [YKL106W]

303. 4-hydroxy-2-oxoglutarate transport (r_1609)
   4-hydroxy-2-oxoglutarate [cytoplasm] <=> 4-hydroxy-2-oxoglutarate [mitochondrion]

304. ornithine transacetylase (r_0818)
   L-glutamate [mitochondrion] + N(2)-acetyl-L-ornithine [mitochondrion] => N-acetyl-L-glutamate [mitochondrion] + ornithine [mitochondrion]
   Genes: ARG7 [YMR062C]

305. acetylglutamate kinase (r_0115)
   ATP [mitochondrion] + N-acetyl-L-glutamate [mitochondrion] => ADP [mitochondrion] + N-acetyl-L-gamma-glutamyl phosphate [mitochondrion]
   Genes: ARG56 [YER069W]

306. N-acetyl-g-glutamyl-phosphate reductase (r_0759)
   H+ [mitochondrion] + N-acetyl-L-gamma-glutamyl phosphate [mitochondrion] + NADPH [mitochondrion] => 2-acetamido-5-oxopentanoate [mitochondrion] + NADP(+) [mitochondrion] + phosphate [mitochondrion]
   Genes: ARG56 [YER069W]

307. aldehyde dehydrogenase (indole-3-acetaldehyde, NADP) (r_0178)
   H2O [mitochondrion] + indol-3-ylacetaldehyde [mitochondrion] + NADP(+) [mitochondrion] => 2 H+ [mitochondrion] + indole-3-acetate [mitochondrion] + NADPH [mitochondrion]
   Genes: ALD5 [YER073W] or ALD4 [YOR374W]

308. dihydrofolate reductase (r_0345)
   dihydrofolic acid [mitochondrion] + H+ [mitochondrion] + NADPH [mitochondrion] => NADP(+) [mitochondrion] + THF [mitochondrion]
   Genes: DFR1 [YOR236W]

309. isocitrate dehydrogenase (r_2131)
   isocitrate [mitochondrion] + NADP(+) [mitochondrion] => 2-oxoglutarate [mitochondrion] + carbon dioxide [mitochondrion] + NADPH [mitochondrion]
   Genes: IDP1 [YDL066W]

310. oxoglutarate dehydrogenase (lipoamide) (r_0832)
   2-oxoglutarate [mitochondrion] + H+ [mitochondrion] + lipoamide [mitochondrion] => carbon dioxide [mitochondrion] + S(8)-succinyldihydrolipoamide [mitochondrion]
   Genes: KGD1 [YIL125W] and KGD2 [YDR148C] and LPD1 [YFL018C]

311. valine transaminase, mitochondiral (r_1088)
   2-oxoglutarate [mitochondrion] + L-valine [mitochondrion] <=> 3-methyl-2-oxobutanoate [mitochondrion] + L-glutamate [mitochondrion]
   Genes: BAT1 [YHR208W]

312. AKG transporter, mitochonrial (r_1112)
   2-oxoglutarate [cytoplasm] + citrate [mitochondrion] <=> 2-oxoglutarate [mitochondrion] + citrate [cytoplasm]
   Genes: YHM2 [YMR241W]

313. homocitrate synthase (r_1838)
   2-oxoglutarate [mitochondrion] + acetyl-CoA [mitochondrion] + H2O [mitochondrion] => coenzyme A [mitochondrion] + H+ [mitochondrion] + homocitrate [mitochondrion]
   Genes: LYS21 [YDL131W] or LYS20 [YDL182W]

314. pyruvate dehydrogenase (r_0961)
   coenzyme A [mitochondrion] + NAD [mitochondrion] + pyruvate [mitochondrion] => acetyl-CoA [mitochondrion] + carbon dioxide [mitochondrion] + NADH [mitochondrion]
   Genes: PDB1 [YBR221C] and PDA1 [YER178W] and LPD1 [YFL018C] and PDX1 [YGR193C] and LAT1 [YNL071W]

315. citrate synthase (r_0300)
   acetyl-CoA [mitochondrion] + H2O [mitochondrion] + oxaloacetate [mitochondrion] => citrate [mitochondrion] + coenzyme A [mitochondrion] + H+ [mitochondrion]
   Genes: CIT1 [YNR001C] or CIT3 [YPR001W]

316. citrate to cis-aconitate(3-) (r_0302)
   citrate [mitochondrion] <=> cis-aconitate [mitochondrion] + H2O [mitochondrion]
   Genes: ACO1 [YLR304C]

317. cis-aconitate(3-) to isocitrate (r_0280)
   cis-aconitate [mitochondrion] + H2O [mitochondrion] <=> isocitrate [mitochondrion]
   Genes: ACO1 [YLR304C]

318. citrate transport (r_1128)
   citrate [cytoplasm] + isocitrate [mitochondrion] <=> citrate [mitochondrion] + isocitrate [cytoplasm]
   Genes: CTP1 [YBR291C]

319. citrate transport (r_1126)
   (S)-malate [mitochondrion] + citrate [cytoplasm] <=> (S)-malate [cytoplasm] + citrate [mitochondrion]
   Genes: CTP1 [YBR291C]

320. malate transport (r_1226)
   (S)-malate [cytoplasm] + phosphate [mitochondrion] => (S)-malate [mitochondrion] + phosphate [cytoplasm]
   Genes: DIC1 [YLR348C]

321. malic enzyme (NAD) (r_0718)
   (S)-malate [mitochondrion] + NAD [mitochondrion] => carbon dioxide [mitochondrion] + NADH [mitochondrion] + pyruvate [mitochondrion]
   Genes: MAE1 [YKL029C]